One subsystem of bin_066 (David-Lee86/min-com-choc), a genome-scale metabolic model of an organism or community that the file does not name: 6 reactions and 3 genes.

1. 3-Isopropylmalate:NAD+ oxidoreductase
   (2R,3S)-3-isopropylmalate + NAD+ → (2S)-2-isopropyl-3-oxosuccinate + NADH + H+  (cytosol)

2. 2-Oxo-4-methyl-3-carboxypentanoate decarboxylation
   H+ + (2S)-2-isopropyl-3-oxosuccinate → 4-methyl-2-oxopentanoate + CO2  (cytosol)

3. L-Leucine:2-oxoglutarate aminotransferase
   L-leucine + 2-oxoglutarate ⇌ L-glutamate + 4-methyl-2-oxopentanoate  (cytosol)

4. 3-Carboxy-3-hydroxy-4-methylpentanoate 3-methyl-2-oxobutanoate-lyase
   acetyl-CoA + 3-methyl-2-oxobutanoate + H2O → (2S)-2-isopropylmalate + CoA + H+  (cytosol)
   Genes: (bin_066_contig18_243182_243418_-) or (bin_066_contig18_242606_242995_-) or (bin_066_contig18_242254_242616_-)

5. 3-isopropylmalate dehydratase
   2-isopropylmaleate + H2O ⇌ (2S)-2-isopropylmalate  (cytosol)

6. 3-isopropylmalate dehydratase
   (2R,3S)-3-isopropylmalate ⇌ 2-isopropylmaleate + H2O  (cytosol)

Genes: bin_066_contig18_243182_243418_-, bin_066_contig18_242606_242995_-, bin_066_contig18_242254_242616_-

Subsystem: L-leucine biosynthesis